Path2Models BMID000000141144: Dioxin degradation
Organism: Pseudomonas fluorescens (strain Pf0-1)
2 reactions and 11 genes.
The model assigns no subsystems; reactions are grouped by the KEGG pathway of their KEGG reaction, so a group may be only a fragment of its pathway. Arrows are two-way because the pipeline did not curate directions.

1. acetaldehyde:NAD+ oxidoreductase (CoA-acetylating), EC 1.2.1.10
   H(+) + NADH(2-) + acetyl-CoA(4-) <=> CoA + acetaldehyde + NAD(+)  (intracellular)
   Genes: MetaCyc_GJBD_560_MONOMER or MetaCyc_GJBD_846_MONOMER or MetaCyc_GJBD_2305_MONOMER or MetaCyc_GJBD_2350_MONOMER or MetaCyc_GJBD_2409_MONOMER or MetaCyc_GJBD_2538_MONOMER or MetaCyc_GJBD_3272_MONOMER or MetaCyc_GJBD_3321_MONOMER or MetaCyc_GJBD_3324_MONOMER or MetaCyc_GJBD_5434_MONOMER

2. R03966, EC 5.3.2.-, 5.3.2.6
   (3E)-2-oxohex-3-enedioate <=> (3E)-2-oxohex-3-enedioate  (intracellular)
   Genes: Pfl01_0300